One subsystem of 2702.99 (emmamglass/bacterialvaginosis_interactions), a genome-scale metabolic model of Gardnerella vaginalis: 3 reactions and 2 genes.
The model file names no subsystems; reactions are grouped by the subsystem or pathway that their identifiers have in BiGG, VMH, KEGG or MetaCyc, so a group may be only a fragment of its pathway.
Gene identifiers with a prefix, such as gvh:HMPREF9231_0976, appear to be sequence matches in KEGG and can belong to other species.

- ATP + Acetate ⇌ Acetylphosphate + ADP in the cytosol. Acetate Kinase (Ec:2.7.2.1) (EC 2.7.2.15), encoded by gvh:HMPREF9231_0976.
- Phosphate + Acetyl-CoA ⇌ CoA + Acetylphosphate in the cytosol. Acetyl-Coa:Phosphate Acetyltransferase (EC 2.3.1.8), encoded by gvh:HMPREF9231_0975.
- Cysteamine + O2 ⇌ H+ + Hypotaurine in the cytosol. Cysteamine:oxygen oxidoreductase (EC 1.13.11.19), no gene assigned.

Genes: gvh:HMPREF9231_0976, gvh:HMPREF9231_0975

Subsystem: Taurine and hypotaurine metabolism